# Cardiolipin Biosynthesis CL(15:0/i-18:0/18:2(9Z,11Z)/a-25:0) (SMP0301356)

Organism: Mus musculus
Category: Metabolite Pathway / Metabolic

## Summary
Cardiolipin (CL) is an important component of the inner mitochondrial membrane where it constitutes about 20% of the total lipid composition. It is essential for the optimal function of numerous enzymes that are involved in mitochondrial energy metabolism (Wikipedia). Cardiolipin biosynthesis occurs mainly in the mitochondria, but there also exists an alternative synthesis route for CDP-diacylglycerol that takes place in the endoplasmic reticulum. This second route may supplement this pathway. All membrane-localized enzymes are coloured dark green in the image. First, dihydroxyacetone phosphate (or glycerone phosphate) from glycolysis is used by the cytosolic enzyme glycerol-3-phosphate dehydrogenase [NAD(+)] to synthesize sn-glycerol 3-phosphate. Second, the mitochondrial outer membrane enzyme glycerol-3-phosphate acyltransferase esterifies an acyl-group to the sn-1 position of sn-glycerol 3-phosphate to form 1-acyl-sn-glycerol 3-phosphate (lysophosphatidic acid or LPA). Third, the enzyme 1-acyl-sn-glycerol-3-phosphate acyltransferase converts LPA into phosphatidic acid (PA or 1,2-diacyl-sn-glycerol 3-phosphate) by esterifying an acyl-group to the sn-2 position of the glycerol backbone. PA is then transferred to the inner mitochondrial membrane to continue cardiolipin synthesis. Fourth, magnesium-dependent phosphatidate cytidylyltransferase catalyzes the conversion of PA into CDP-diacylglycerol. Fifth, CDP-diacylglycerol--glycerol-3-phosphate 3-phosphatidyltransferase synthesizes phosphatidylglycerophosphate (PGP). Sixth, phosphatidylglycerophosphatase and protein-tyrosine phosphatase dephosphorylates PGP to form phosphatidylglycerol (PG). Last, cardiolipin synthase catalyzes the synthesis of cardiolipin by transferring a phosphatidyl group from a second CDP-diacylglycerol to PG. It requires a divalent metal cation cofactor.

## References
PMID 3027100, PMID 3755721, PMID 3015943, PMID 1721057, PMID 16682971, PMID 16141072